Phenylalanine, tyrosine and tryptophan biosynthesis in Latilactobacillus curvatus
Subsystem of Latilactobacillus_curvatus_ELA214117_testmultiplegenomes (TheMEMOLab/SalmonMicrobialGenomeAtlas_SMGA), a genome-scale metabolic model of Latilactobacillus curvatus. It holds 5 reactions and 5 genes.
The model file names no subsystems; reactions are grouped by the subsystem or pathway that their identifiers have in BiGG, VMH, KEGG or MetaCyc, so a group may be only a fragment of its pathway.

1. Phosphoenolpyruvate D erythrose 4 phosphate C 1 carboxyvinyltransferase phosphate hydrolysing 2 carboxy 2 oxoethyl forming (R_rxn01332), EC 2.5.1.54, 4.1.2.15
   H2O + Phosphoenolpyruvate + D-Erythrose 4-phosphate => Phosphate + 2-Dehydro-3-deoxy-D-arabino-heptonate 7-phosphate  (cytosol)
   Genes: Latilactobacillus_curvatus_ELA214117__testmultiplegenomes.RAST.CDS.1294

2. 2 Dehydro 3 deoxy D arabino heptonate 7 phosphate phosphate lyase cyclyzing (R_rxn02212), EC 4.2.3.4
   2-Dehydro-3-deoxy-D-arabino-heptonate 7-phosphate => Phosphate + 3-Dehydroquinate  (cytosol)
   Genes: Latilactobacillus_curvatus_ELA214117__testmultiplegenomes.RAST.CDS.1293

3. 3 Dehydroquinate hydro lyase (R_rxn02213), EC 4.2.1.10
   3-Dehydroquinate => H2O + 3-Dehydroshikimate  (cytosol)
   Genes: Latilactobacillus_curvatus_ELA214117__testmultiplegenomes.RAST.CDS.1390

4. Shikimate NADP plus 3 oxidoreductase (R_rxn01740), EC 1.1.1.25, 1.1.1.282
   NADP+ + Shikimate <=> H+ + NADPH + 3-Dehydroshikimate  (cytosol)
   Genes: Latilactobacillus_curvatus_ELA214117__testmultiplegenomes.RAST.CDS.1295

5. ATP shikimate 3 phosphotransferase (R_rxn01739), EC 2.7.1.71
   ATP + Shikimate => ADP + H+ + Shikimate 5-phosphate  (cytosol)
   Genes: Latilactobacillus_curvatus_ELA214117__testmultiplegenomes.RAST.CDS.1292

Genes: Latilactobacillus_curvatus_ELA214117__testmultiplegenomes.RAST.CDS.1294, Latilactobacillus_curvatus_ELA214117__testmultiplegenomes.RAST.CDS.1292, Latilactobacillus_curvatus_ELA214117__testmultiplegenomes.RAST.CDS.1295, Latilactobacillus_curvatus_ELA214117__testmultiplegenomes.RAST.CDS.1293, Latilactobacillus_curvatus_ELA214117__testmultiplegenomes.RAST.CDS.1390